One subsystem of ec042 (PaulineGHG/aucomana), a genome-scale metabolic model of an organism or community that the file does not name: 8 reactions and 13 genes.

1. Thymidylate kinase
   ATP + dTMP -> ADP + dTDP  (cytosol)
   Genes: (EC042_1168) or (EC042_1112) or (EC042_1146 and EC042_0271) or (EC042_1167)

2. ATP:nucleoside-diphosphate phosphatransferase
   dTDP + ATP -> dTTP + ADP  (cytosol)
   Genes: predicted_LF82_1474_vs_FN554766.1;predicted_SF2564_vs_FN554766.1;predicted_EcHS_A2669_vs_FN554766.1;predicted_c3041_vs_FN554766.1;predicted_ECIAI1_2570_vs_FN554766.1;predicted_UTI89_C2840_vs_FN554766.1

3. CTP diphosphohydrolase
   H2O + CTP -> CDP + H+ + phosphate  (cytosol)
   Genes: EC042_3161

4. ribonucleoside-diphosphate reductase 1
   CDP + a reduced thioredoxin -> dCDP + an oxidized thioredoxin + H2O  (cytosol)
   Genes: (EC042_2873) or (EC042_2874) or (EC042_2474) or (EC042_2475) or (EC042_2982)

5. ATP:nucleoside-diphosphate phosphatransferase
   dCDP + ATP -> dCTP + ADP  (cytosol)
   Genes: predicted_LF82_1474_vs_FN554766.1;predicted_SF2564_vs_FN554766.1;predicted_EcHS_A2669_vs_FN554766.1;predicted_c3041_vs_FN554766.1;predicted_ECIAI1_2570_vs_FN554766.1;predicted_UTI89_C2840_vs_FN554766.1

6. ribonucleoside-diphosphate reductase 1
   UDP + a reduced thioredoxin -> dUDP + an oxidized thioredoxin + H2O  (cytosol)
   Genes: (EC042_2874) or (EC042_2474) or (EC042_2873) or (EC042_2475) or (EC042_2982)

7. ATP:nucleoside-diphosphate phosphatransferase
   dUDP + ATP -> dUTP + ADP  (cytosol)
   Genes: predicted_LF82_1474_vs_FN554766.1;predicted_SF2564_vs_FN554766.1;predicted_EcHS_A2669_vs_FN554766.1;predicted_c3041_vs_FN554766.1;predicted_ECIAI1_2570_vs_FN554766.1;predicted_UTI89_C2840_vs_FN554766.1

8. deoxyuridine 5'-triphosphate nucleotidohydrolase
   dUTP + H2O -> H+ + dUMP + diphosphate  (cytosol)
   Genes: EC042_3946

Genes: EC042_2873, EC042_2874, EC042_2474, EC042_2475, EC042_2982, predicted_LF82_1474_vs_FN554766.1;predicted_SF2564_vs_FN554766.1;predicted_EcHS_A2669_vs_FN554766.1;predicted_c3041_vs_FN554766.1;predicted_ECIAI1_2570_vs_FN554766.1;predicted_UTI89_C2840_vs_FN554766.1, EC042_1168, EC042_1112, EC042_1146, EC042_0271, EC042_1167, EC042_3946, EC042_3161

Subsystem: pyrimidine deoxyribonucleotides de novo biosynthesis III